One subsystem of Path2Models BMID000000140281, a genome-scale metabolic model of Thermocrinis albus (strain DSM 14484 / JCM 11386 / HI 11/12): 23 reactions and 35 genes.
The model assigns no subsystems; reactions are grouped by the KEGG pathway of their KEGG reaction, so a group may be only a fragment of its pathway. Arrows are two-way because the pipeline did not curate directions.

reaction | equation | compartment | EC | gene rule | PMID
ATP:L-aspartate 4-phosphotransferase | ATP + L-aspartate(1-) ⇌ 4-phosphonato-L-aspartic acid(2-) + ADP | intracellular | 2.7.2.4 | Thal_0354 or MetaCyc_GHKY_362_MONOMER | -
L-Aspartate-4-semialdehyde:NADP+ oxidoreductase (phosphorylating) | H(+) + 4-phosphonato-L-aspartic acid(2-) + NADPH ⇌ L-aspartate 4-semialdehyde + NADP(+) + phosphate | intracellular | 1.2.1.11 | Thal_1516 or MetaCyc_GHKY_1563_MONOMER | -
L-Homoserine:NAD+ oxidoreductase | H(+) + NADH(2-) + L-aspartate 4-semialdehyde ⇌ L-homoserine zwitterion + NAD(+) | intracellular | 1.1.1.3 | Thal_0606 | -
ATP:L-homoserine O-phosphotransferase | H(+) + O-phosphonato-L-homoserine(2-) + ADP ⇌ ATP + L-homoserine zwitterion | intracellular | 2.7.1.39 | Thal_0891 or MetaCyc_GHKY_919_MONOMER | -
L-homoserine:NADP+ oxidoreductase | H(+) + L-aspartate 4-semialdehyde + NADPH ⇌ L-homoserine zwitterion + NADP(+) | intracellular | 1.1.1.3 | Thal_0606 or MetaCyc_GHKY_1408_MONOMER or MetaCyc_GHKY_619_MONOMER | -
3-Phospho-D-glycerate:NAD+ 2-oxidoreductase | H(+) + NADH(2-) + 3-phospho-hydroxypyruvate ⇌ 3-phospho-D-glycerate + NAD(+) | intracellular | 1.1.1.95 | Thal_1470 or MetaCyc_GHKY_1514_MONOMER | -
2-Phospho-D-glycerate 2,3-phosphomutase | 3-phospho-D-glycerate ⇌ 2-phospho-D-glycerate | intracellular | 5.4.2.1, 5.4.2.4 | Thal_0107 or Thal_0634 or Thal_0879 or MetaCyc_GHKY_110_MONOMER or MetaCyc_GHKY_907_MONOMER or MetaCyc_GHKY_652_MONOMER | -
dihydrolipoylprotein:NAD+ oxidoreductase | H(+) + NADH(2-) + lipoylprotein ⇌ dihydrolipoylprotein + NAD(+) | intracellular | 1.8.1.4 | Thal_1190 | -
S-aminomethyldihydrolipoylprotein:(6S)-tetrahydrofolate aminomethyltransferase (ammonia-forming) | NH4(+) + dihydrolipoylprotein + (6R)-5,10-methylenetetrahydrofolate ⇌ (6S)-5,6,7,8-tetrahydrofolate + S(8)-aminomethyldihydrolipoylprotein | intracellular | 2.1.2.10 | Thal_0181 or Thal_0446 | -
glycine:lipoylprotein oxidoreductase (decarboxylating and acceptor-aminomethylating) | CO(2) + S(8)-aminomethyldihydrolipoylprotein ⇌ glycine + lipoylprotein | intracellular | 1.4.4.2 | Thal_0941 or Thal_1222 | -
5,10-Methylenetetrahydrofolate:glycine hydroxymethyltransferase | (6R)-5,10-methylenetetrahydrofolate + H2O + glycine ⇌ L-serine + (6S)-5,6,7,8-tetrahydrofolate | intracellular | 2.1.2.1 | Thal_0446 or Thal_0181 or MetaCyc_GHKY_454_MONOMER | -
L-serine hydro-lyase [adding 1-C-(indol-3-yl)glycerol 3-phosphate; L-tryptophan and glyceraldehyde-3-phosphate-forming] | H2O + D-glyceraldehyde 3-phosphate + L-tryptophan zwitterion ⇌ L-serine + (1S,2R)-1-C-(indol-3-yl)glycerol 3-phosphate(2-) | intracellular | 4.2.1.20 | Thal_0167 or Thal_1532 or MetaCyc_GHKY_172_MONOMER or MetaCyc_GHKY_1579_MONOMER | -
L-Serine:glyoxylate aminotransferase | L-serine + glyoxylate ⇌ glycine + 3-hydroxypyruvate | intracellular | 2.6.1.45 | Thal_0446 | -
L-threonine acetaldehyde-lyase (glycine-forming) | glycine + acetaldehyde ⇌ L-threonine zwitterion | intracellular | 4.1.2.48, 4.1.2.5 | MetaCyc_GHKY_868_MONOMER | -
O-phospho-L-homoserine phosphate-lyase (adding water;L-threonine-forming) | O-phosphonato-L-homoserine(2-) + H2O ⇌ L-threonine zwitterion + phosphate | intracellular | 4.2.3.1, 4.2.99.2 | Thal_0547 or Thal_0556 or MetaCyc_GHKY_558_MONOMER or MetaCyc_GHKY_567_MONOMER | -
L-threonine ammonia-lyase (2-oxobutanoate-forming) | NH4(+) + 2-oxobutanoate ⇌ L-threonine zwitterion | intracellular | 4.3.1.19 | - | -
L-threonine:NAD+ oxidoreductase | 2 H(+) + NADH(2-) + L-2-amino-3-oxobutanoate ⇌ L-threonine zwitterion + NAD(+) | intracellular | 1.1.1.103 | MetaCyc_GHKY_1129_MONOMER | -
O-phospho-L-serine phosphohydrolase | H2O + O-phospho-L-serine ⇌ L-serine + phosphate | intracellular | 3.1.3.2, 3.1.3.26, 3.1.3.3, 3.1.3.8 | - | -
L-serine hydro-lyase (adding homocysteine; L-cystathionine-forming) | H2O + L-cystathionine dizwitterion ⇌ homocysteine zwitterion + L-serine | intracellular | 4.2.1.22 | MetaCyc_GHKY_856_MONOMER | -
Trimethylaminoacetate:L-homosysteine S-methyltransferase | homocysteine zwitterion + betaine ⇌ N,N-dimethylglycine zwitterion + L-methionine zwitterion | intracellular | 2.1.1.5 | Thal_1474 | -
L-cystathionine cysteine-lyase (deaminating; 2-oxobutanoate-forming) | H2O + L-cystathionine dizwitterion ⇌ NH4(+) + 2-oxobutanoate + L-cysteine zwitterion | intracellular | 4.4.1.1 | MetaCyc_GHKY_856_MONOMER | -
aminoacetone:oxygen oxidoreductase(deaminating) | NH4(+) + hydrogen peroxide + methylglyoxal ⇌ ammonioacetone + H2O + dioxygen | intracellular | 1.4.3.21, 1.4.3.4 | - | -
3-Phosphoserine:2-oxoglutarate aminotransferase | 2-oxoglutarate + O-phospho-L-serine ⇌ 3-phospho-hydroxypyruvate + L-glutamate | intracellular | 2.6.1.52 | - | -

Genes: Thal_0107, Thal_0634, Thal_0879, MetaCyc_GHKY_110_MONOMER, MetaCyc_GHKY_907_MONOMER, MetaCyc_GHKY_652_MONOMER, Thal_1470, MetaCyc_GHKY_1514_MONOMER, Thal_0354, MetaCyc_GHKY_362_MONOMER, Thal_0446, Thal_0181, MetaCyc_GHKY_454_MONOMER, Thal_0547, Thal_0556, MetaCyc_GHKY_558_MONOMER, MetaCyc_GHKY_567_MONOMER, Thal_1516, MetaCyc_GHKY_1563_MONOMER, Thal_0891, MetaCyc_GHKY_919_MONOMER, Thal_0941, Thal_1222, Thal_0606, MetaCyc_GHKY_1408_MONOMER, MetaCyc_GHKY_619_MONOMER, Thal_1190, Thal_0167, Thal_1532, MetaCyc_GHKY_172_MONOMER, MetaCyc_GHKY_1579_MONOMER, Thal_1474, MetaCyc_GHKY_856_MONOMER, MetaCyc_GHKY_1129_MONOMER, MetaCyc_GHKY_868_MONOMER

Subsystem: Glycine, serine and threonine metabolism